Nucleotide salvage pathway in Escherichia coli DEC9E
Subsystem of AGORA2 Escherichia coli DEC9E, a genome-scale metabolic model of Escherichia coli DEC9E, version 2.01. It holds 4 reactions and 6 genes.

1. Adenine Phosphoribosyltransferase, EC 2.4.2.7, 2.4.2.8
   Adenine + 5-Phospho-alpha-D-ribose 1-diphosphate -> AMP + Diphosphate  (cytosol)
   Genes: BE89_RS22340 or WP_000127356.1

2. Guanine Phosphoribosyltransferase, EC 2.4.2.22, 2.4.2.7, 2.4.2.8
   Guanine + 5-Phospho-alpha-D-ribose 1-diphosphate -> GMP + Diphosphate  (cytosol)
   Genes: BE89_RS24135 or BE89_RS23275

3. Hypoxanthine Phosphoribosyltransferase (Hypoxanthine), EC 2.4.2.8
   Hypoxanthine + 5-Phospho-alpha-D-ribose 1-diphosphate -> IMP + Diphosphate  (cytosol)
   Genes: BE89_RS24135

4. uracil phosphoribosyltransferase, EC 2.4.2.9
   5-Phospho-alpha-D-ribose 1-diphosphate + uracil -> Diphosphate + UMP  (cytosol)
   Genes: unknown gene and (WP_001295473.1 or BE89_RS10375)